One subsystem of Path2Models BMID000000140541, a genome-scale metabolic model of Baumannia cicadellinicola subsp. Homalodisca coagulata: 12 reactions and 11 genes.
The model assigns no subsystems; reactions are grouped by the KEGG pathway of their KEGG reaction, so a group may be only a fragment of its pathway. Arrows are two-way because the pipeline did not curate directions.

- 2-oxoglutarate + O-phospho-L-serine <=> 3-phospho-hydroxypyruvate + L-glutamate in the intracellular. 3-Phosphoserine:2-oxoglutarate aminotransferase (EC 2.6.1.52), encoded by BCI_0252 or MetaCyc_GI6Q_252_MONOMER. KEGG R04173.
- H(+) + NADH(2-) + 3-phospho-hydroxypyruvate <=> 3-phospho-D-glycerate + NAD(+) in the intracellular. 3-Phospho-D-glycerate:NAD+ 2-oxidoreductase (EC 1.1.1.95), no gene assigned. KEGG R01513.
- 3-phospho-D-glycerate <=> 2-phospho-D-glycerate in the intracellular. 2-Phospho-D-glycerate 2,3-phosphomutase (EC 5.4.2.1, 5.4.2.4), encoded by BCI_0251 or MetaCyc_GI6Q_251_MONOMER. KEGG R01518.
- H(+) + NADH(2-) + lipoylprotein <=> dihydrolipoylprotein + NAD(+) in the intracellular. dihydrolipoylprotein:NAD+ oxidoreductase (EC 1.8.1.4), encoded by BCI_0510. KEGG R03815.
- NH4(+) + dihydrolipoylprotein + (6R)-5,10-methylenetetrahydrofolate <=> (6S)-5,6,7,8-tetrahydrofolate + S(8)-aminomethyldihydrolipoylprotein in the intracellular. S-aminomethyldihydrolipoylprotein:(6S)-tetrahydrofolate aminomethyltransferase (ammonia-forming) (EC 2.1.2.10), encoded by BCI_0004. KEGG R04125.
- (6R)-5,10-methylenetetrahydrofolate + H2O + glycine <=> L-serine + (6S)-5,6,7,8-tetrahydrofolate in the intracellular. 5,10-Methylenetetrahydrofolate:glycine hydroxymethyltransferase (EC 2.1.2.1), encoded by BCI_0004 or MetaCyc_GI6Q_4_MONOMER. KEGG R00945.
- H(+) + CMP + 3-sn-phosphatidyl-L-serine <=> a CDP-diacylglycerol + L-serine in the intracellular. CDP-diacylglycerol:L-serine 3-phosphatidyltransferase (EC 2.7.8.8), encoded by BCI_0025 or MetaCyc_GI6Q_25_MONOMER. KEGG R01800.
- L-serine + glyoxylate <=> glycine + 3-hydroxypyruvate in the intracellular. L-Serine:glyoxylate aminotransferase (EC 2.6.1.45), encoded by BCI_0004. KEGG R00588.
- H2O + L-cystathionine dizwitterion <=> homocysteine zwitterion + L-serine in the intracellular. L-serine hydro-lyase (adding homocysteine; L-cystathionine-forming) (EC 4.2.1.22), encoded by MetaCyc_GI6Q_68_MONOMER. KEGG R01290.
- homocysteine zwitterion + betaine <=> N,N-dimethylglycine zwitterion + L-methionine zwitterion in the intracellular. Trimethylaminoacetate:L-homosysteine S-methyltransferase (EC 2.1.1.5), encoded by BCI_0017. KEGG R02821.
- H2O + O-phospho-L-serine <=> L-serine + phosphate in the intracellular. O-phospho-L-serine phosphohydrolase (EC 3.1.3.2, 3.1.3.26, 3.1.3.3, 3.1.3.8), no gene assigned. KEGG R00582.
- H2O + L-cystathionine dizwitterion <=> NH4(+) + 2-oxobutanoate + L-cysteine zwitterion in the intracellular. L-cystathionine cysteine-lyase (deaminating; 2-oxobutanoate-forming) (EC 4.4.1.1), encoded by MetaCyc_GI6Q_68_MONOMER. KEGG R01001.

Genes: BCI_0251, MetaCyc_GI6Q_251_MONOMER, BCI_0252, MetaCyc_GI6Q_252_MONOMER, BCI_0004, MetaCyc_GI6Q_4_MONOMER, BCI_0510, BCI_0025, MetaCyc_GI6Q_25_MONOMER, BCI_0017, MetaCyc_GI6Q_68_MONOMER

Subsystem: Glycine, serine and threonine metabolism